communityA_1367212_3_modelXA_1000569_4_model (LuisSoares/MMinte): genome-scale metabolic model of [Clostridium] cellulosi CS-4-4
File communityA_1367212_3_modelXA_1000569_4_model.xml in the GitHub repository LuisSoares/MMinte.

The model has 2411 reactions, 2523 metabolites and 1810 genes. Metabolites by compartment: cytosol_0 2266, extracellular_0 149, compartment u 108.
The model file names no subsystems; reactions are grouped by the subsystem or pathway that their identifiers have in BiGG, VMH, KEGG or MetaCyc, so a group may be only a fragment of its pathway.

Subsystems (reactions, genes):
- Reactions with no subsystem: 1978, 1586
- Transport: 325, 225
- Exchange and demand reactions: 108, 0

Biomass reaction GramPositiveBiomass auto biomass: 41.2914 ATP + 0.00793966 NAD + 0.00793966 NADP + 0.00793966 CoA + 0.00793966 FAD + 0.00793966 Pyridoxal phosphate + 0.00793966 S Adenosyl L methionine + 0.261005 L Glutamate + 0.00793966 Heme + 0.00793966 Mn2 + 0.409331 Glycine + 0.00793966 Zn2 + 0.267561 L Alanine + 0.0424026 GTP + 0.323695 L Lysine + 0.148326 L Aspartate + 0.00793966 GSH + 0.00793966 Sulfate + 0.193398 L Arginine + 0.0261242 CTP + 0.261005 L Glutamine + 0.216753 L Serine + 0.00793966 TPP + 0.00793966 Cu2 + 0.113498 L Methionine + 0.0282247 UTP + 0.00793966 Ca2 + 0.0544956 L Tryptophan + 0.176189 L Phenylalanine + 41.257 H + 0.11104 L Tyrosine + 0.056954 L Cysteine + 0.00793966 Tetrahydrofolate + 0.00793966 Cl + 0.34746 L Leucine + 0.015561 dATP + 0.00793966 Putrescine + 0.0819482 L Histidine + 0.161028 L Proline + 0.148326 L Asparagine + 0.00793966 Co2 + 0.307716 L Valine + 0.186842 L Threonine + 0.00793966 Calomide + 0.00793966 10 Formyltetrahydrofolate + 0.00793966 K + 0.00793966 Riboflavin + 0.0113146 dGTP + 0.00793966 Mg + 0.00793966 Spermidine + 0.270429 L Isoleucine + 0.00793966 5 Methyltetrahydrofolate + 0.0113146 dCTP + 0.015561 TTP + 0.00793966 Siroheme + 0.00180606 Bactoprenyl diphosphate + 0.00793966 Fe2 + 0.00793966 fe3 + 0.00180606 tcam + 0.00793966 ACP + 0.00793966 2 Demethylmenaquinone 8 + 0.00793966 Menaquinone 8 + 0.00858713 phosphatidylethanolamine dioctadecanoyl + 0.00858713 Phosphatidylglycerol dioctadecanoyl + 0.00793966 Ubiquinone 8 + 0.00180606 Peptidoglycan polymer n subunits + 0.00180606 glycerol teichoic acid n45 linked unsubstituted + 0.00180606 glycerol teichoic acid n45 linked D ala substituted + 0.00180606 glycerol teichoic acid n45 linked glucose substituted + 0.00858713 Diisoheptadecanoylphosphatidylethanolamine + 0.00858713 Dianteisoheptadecanoylphosphatidylethanolamine + 0.00858713 Diisoheptadecanoylphosphatidylglycerol + 0.00858713 Dianteisoheptadecanoylphosphatidylglycerol + 0.00180606 Stearoyllipoteichoic acid n24 linked unsubstituted + 0.00180606 Isoheptadecanoyllipoteichoic acid n24 linked unsubstituted + 0.00180606 Anteisoheptadecanoyllipoteichoic acid n24 linked unsubstituted + 0.00180606 Stearoyllipoteichoic acid n24 linked glucose substituted + 0.00180606 Isoheptadecanoyllipoteichoic acid n24 linked glucose substituted + 0.00180606 Anteisoheptadecanoyllipoteichoic acid n24 linked glucose substituted + 0.00180606 Stearoyllipoteichoic acid n24 linked N acetyl D glucosamine + 0.00180606 Isoheptadecanoyllipoteichoic acid n24 linked N acetyl D glucosamine + 0.00180606 Anteisoheptadecanoyllipoteichoic acid n24 linked N acetyl D glucosamine + 0.00180606 Stearoyllipoteichoic acid n24 linked D alanine substituted + 0.00180606 Isoheptadecanoyllipoteichoic acid n24 linked D alanine substituted + 0.00180606 Anteisoheptadecanoyllipoteichoic acid n24 linked D alanine substituted + 0.00858713 Stearoylcardiolipin B subtilis + 0.00858713 Isoheptadecanoylcardiolipin B subtilis + 0.00858713 Anteisoheptadecanoylcardiolipin B subtilis + Protein biosynthesis + DNA replication + RNA transcription => 45.354 H2O + 41.257 ADP + 41.2491 Phosphate + 0.184897 PPi + 0.00793966 Dimethylbenzimidazole + 0.00793966 Cobinamide + Biomass + 0.00793966 apo ACP + 0.00722423 Peptidoglycan polymer n 1 subunits

Biomass reaction GramPositiveBiomass auto biomass: 41.2914 ATP + 0.00793966 NAD + 0.00793966 NADP + 0.00793966 CoA + 0.00793966 FAD + 0.00793966 Pyridoxal phosphate + 0.00793966 S Adenosyl L methionine + 0.261005 L Glutamate + 0.00793966 Heme + 0.00793966 Mn2 + 0.409331 Glycine + 0.00793966 Zn2 + 0.267561 L Alanine + 0.0424026 GTP + 0.323695 L Lysine + 0.148326 L Aspartate + 0.00793966 GSH + 0.00793966 Sulfate + 0.193398 L Arginine + 0.0261242 CTP + 0.261005 L Glutamine + 0.216753 L Serine + 0.00793966 TPP + 0.00793966 Cu2 + 0.113498 L Methionine + 0.0282247 UTP + 0.00793966 Ca2 + 0.0544956 L Tryptophan + 0.176189 L Phenylalanine + 41.257 H + 0.11104 L Tyrosine + 0.056954 L Cysteine + 0.00793966 Tetrahydrofolate + 0.00793966 Cl + 0.34746 L Leucine + 0.0164269 dATP + 0.00793966 Putrescine + 0.0819482 L Histidine + 0.161028 L Proline + 0.148326 L Asparagine + 0.00793966 Co2 + 0.307716 L Valine + 0.186842 L Threonine + 0.00793966 Calomide + 0.00793966 10 Formyltetrahydrofolate + 0.00793966 K + 0.00793966 Riboflavin + 0.0104496 dGTP + 0.00793966 Mg + 0.00793966 Spermidine + 0.270429 L Isoleucine + 0.00793966 5 Methyltetrahydrofolate + 0.0104496 dCTP + 0.0164269 TTP + 0.00793966 Siroheme + 0.00180606 Bactoprenyl diphosphate + 0.00793966 Fe2 + 0.00793966 fe3 + 0.00180606 tcam + 0.00793966 ACP + 0.00793966 2 Demethylmenaquinone 8 + 0.00793966 Menaquinone 8 + 0.00858713 phosphatidylethanolamine dioctadecanoyl + 0.00858713 Phosphatidylglycerol dioctadecanoyl + 0.00793966 Ubiquinone 8 + 0.00180606 Peptidoglycan polymer n subunits + 0.00180606 glycerol teichoic acid n45 linked unsubstituted + 0.00180606 glycerol teichoic acid n45 linked D ala substituted + 0.00180606 glycerol teichoic acid n45 linked glucose substituted + 0.00858713 Diisoheptadecanoylphosphatidylethanolamine + 0.00858713 Dianteisoheptadecanoylphosphatidylethanolamine + 0.00858713 Diisoheptadecanoylphosphatidylglycerol + 0.00858713 Dianteisoheptadecanoylphosphatidylglycerol + 0.00180606 Stearoyllipoteichoic acid n24 linked unsubstituted + 0.00180606 Isoheptadecanoyllipoteichoic acid n24 linked unsubstituted + 0.00180606 Anteisoheptadecanoyllipoteichoic acid n24 linked unsubstituted + 0.00180606 Stearoyllipoteichoic acid n24 linked glucose substituted + 0.00180606 Isoheptadecanoyllipoteichoic acid n24 linked glucose substituted + 0.00180606 Anteisoheptadecanoyllipoteichoic acid n24 linked glucose substituted + 0.00180606 Stearoyllipoteichoic acid n24 linked N acetyl D glucosamine + 0.00180606 Isoheptadecanoyllipoteichoic acid n24 linked N acetyl D glucosamine + 0.00180606 Anteisoheptadecanoyllipoteichoic acid n24 linked N acetyl D glucosamine + 0.00180606 Stearoyllipoteichoic acid n24 linked D alanine substituted + 0.00180606 Isoheptadecanoyllipoteichoic acid n24 linked D alanine substituted + 0.00180606 Anteisoheptadecanoyllipoteichoic acid n24 linked D alanine substituted + 0.00858713 Stearoylcardiolipin B subtilis + 0.00858713 Isoheptadecanoylcardiolipin B subtilis + 0.00858713 Anteisoheptadecanoylcardiolipin B subtilis + Protein biosynthesis + DNA replication + RNA transcription => 45.354 H2O + 41.257 ADP + 41.2491 Phosphate + 0.184899 PPi + 0.00793966 Dimethylbenzimidazole + 0.00793966 Cobinamide + Biomass + 0.00793966 apo ACP + 0.00722423 Peptidoglycan polymer n 1 subunits